TCA cycle VIII (Chlamydia) in an organism or community that the file does not name
Subsystem of TRUNC_070 (petemeng/metagenomics-best-practices), a genome-scale metabolic model of an organism or community that the file does not name. It holds 20 reactions and 11 genes.

1. (S)-malate:NAD+ oxidoreductase, EC 1.1.1.37
   NAD + L-Malate <=> H+ + NADH + Oxaloacetate  (cytosol)
   Genes: TRUNC_070__k141_49171_18

2. L-Aspartate:2-oxoglutarate aminotransferase, EC 2.6.1.1, 2.6.1.57, 2.6.1.27
   2-Oxoglutarate + L-Aspartate <=> L-Glutamate + Oxaloacetate  (cytosol)
   Genes: TRUNC_070__k141_49171_5 or TRUNC_070__k141_55353_4

3. L-Phenylalanine:2-oxoglutarate aminotransferase, EC 2.6.1.1, 2.6.1.57, 2.6.1.27
   2-Oxoglutarate + L-Phenylalanine <=> L-Glutamate + Phenylpyruvate  (cytosol)
   Genes: TRUNC_070__k141_49171_5 or TRUNC_070__k141_55353_4

4. L-Tyrosine:2-oxoglutarate aminotransferase, EC 2.6.1.1, 2.6.1.57, 2.6.1.27
   2-Oxoglutarate + L-Tyrosine <=> L-Glutamate + p-hydroxyphenylpyruvate  (cytosol)
   Genes: TRUNC_070__k141_49171_5 or TRUNC_070__k141_55353_4

5. L-Cysteine:2-oxoglutarate aminotransferase, EC 2.6.1.1, 2.6.1.57, 2.6.1.27
   2-Oxoglutarate + L-Cysteine <=> L-Glutamate + Mercaptopyruvate  (cytosol)
   Genes: TRUNC_070__k141_49171_5 or TRUNC_070__k141_55353_4

6. L-Cysteate:2-oxoglutarate aminotransferase, EC 2.6.1.1, 2.6.1.57, 2.6.1.27
   2-Oxoglutarate + L-Cysteate <=> L-Glutamate + 3-Sulfopyruvate  (cytosol)
   Genes: TRUNC_070__k141_49171_5 or TRUNC_070__k141_55353_4

7. 3-Sulfino-L-alanine:2-oxoglutarate aminotransferase, EC 2.6.1.1, 2.6.1.57, 2.6.1.27
   2-Oxoglutarate + 3-Sulfinoalanine <=> L-Glutamate + 3-Sulfinopyruvate  (cytosol)
   Genes: TRUNC_070__k141_49171_5 or TRUNC_070__k141_55353_4

8. L-erythro-4-Hydroxyglutamate:2-oxoglutarate aminotransferase, EC 2.6.1.1, 2.6.1.57, 2.6.1.27
   2-Oxoglutarate + (2S,4R)-2-amino-4-hydroxypentanedioate <=> L-Glutamate + (2R)-2-hydroxy-4-oxopentanedioate  (cytosol)
   Genes: TRUNC_070__k141_49171_5 or TRUNC_070__k141_55353_4

9. (S)-malate hydro-lyase (fumarate-forming), EC 4.2.1.2
   L-Malate <=> H2O + Fumarate  (cytosol)
   Genes: TRUNC_070__k141_22112_12

10. fumarate reductase, EC 1.3.5.1
   Fumarate + Menaquinol 8 => Succinate + Menaquinone 8  (cytosol)
   Genes: TRUNC_070__k141_16170_11

11. Succinate:CoA ligase (ADP-forming), EC 6.2.1.5
   ATP + CoA + Succinate <=> ADP + Phosphate + Succinyl-CoA  (cytosol)
   Genes: (TRUNC_070__k141_13458_22 or TRUNC_070__k141_20443_88) and (TRUNC_070__k141_13458_23 or TRUNC_070__k141_20443_89)

12. fumarate reductase complex (i.e. FRD, involved in anaerobic respiration, repressed in aerobic respiration), EC 1.3.5.1
   Succinate + Ubiquinone-8 => Fumarate + Ubiquinol-8  (cytosol)
   Genes: TRUNC_070__k141_16170_11

13. fumarate reductase, EC 1.3.5.1
   Fumarate + 2-Demethylmenaquinol 8 => Succinate + 2-Demethylmenaquinone 8  (cytosol)
   Genes: TRUNC_070__k141_16170_11

14. Succinic dehydrogenase, EC 1.3.5.1
   Succinate + Ubiquinone-6 => Fumarate + Ubiquinol-6  (cytosol)
   Genes: TRUNC_070__k141_16170_11

15. fumarate reductase, EC 1.3.5.1
   Fumarate + Menaquinol6 => Succinate + Menaquinone6  (cytosol)
   Genes: TRUNC_070__k141_16170_11

16. succinate dehydrogenase (menaquinol 7:0 proton), EC 1.3.5.1
   Fumarate [cytosol] + mql7 [extracellular space] <=> Succinate [cytosol] + Menaquinone 7 [extracellular space]
   Genes: TRUNC_070__k141_16170_11

17. succinate dehydrogenase (methylmenaquinol 7: 0proton), EC 1.3.5.1
   Fumarate [cytosol] + methymenaquinol 7 [extracellular space] => Succinate [cytosol] + methylmenaquinone 7 [extracellular space]
   Genes: TRUNC_070__k141_16170_11

18. Itaconate:CoA ligase (ADP-forming), EC 6.2.1.5
   H+ + ATP + CoA + Itaconate <=> ADP + Phosphate + Itaconyl-CoA  (cytosol)
   Genes: (TRUNC_070__k141_13458_22 or TRUNC_070__k141_20443_88) and (TRUNC_070__k141_13458_23 or TRUNC_070__k141_20443_89)

19. 3-(3,5-Diiodo-4-hydroxyphenyl)lactate:NAD+ oxidoreductase, EC 1.1.1.37
   NAD + 3-(3,5-Diiodo-4-hydroxyphenyl)lactate <=> H+ + NADH + 3,5-Diiodo-4-hydroxyphenylpyruvate  (cytosol)
   Genes: TRUNC_070__k141_49171_18

20. 2-Oxoglutarate dehydrogenase complex, EC 1.8.1.4
   NAD + CoA + 2-Oxoglutarate => CO2 + NADH + Succinyl-CoA  (cytosol)
   Genes: TRUNC_070__k141_22112_46 or TRUNC_070__k141_38696_35

Genes: TRUNC_070__k141_49171_18, TRUNC_070__k141_49171_5, TRUNC_070__k141_55353_4, TRUNC_070__k141_13458_22, TRUNC_070__k141_20443_88, TRUNC_070__k141_13458_23, TRUNC_070__k141_20443_89, TRUNC_070__k141_22112_12, TRUNC_070__k141_22112_46, TRUNC_070__k141_38696_35, TRUNC_070__k141_16170_11